One subsystem of SRR9274903.asm1 (Gibbons-Lab/2021_microbiome_course_data), a genome-scale metabolic model of an organism or community that the file does not name: 8 reactions and 5 genes.
The model file names no subsystems; reactions are grouped by the subsystem or pathway that their identifiers have in BiGG, VMH, KEGG or MetaCyc, so a group may be only a fragment of its pathway.

1. Aldehyde dehydrogenase  aminoacetaldehyde  NAD
   Aminoacetaldehyde C2H5NO + H2O + NAD+ → Glycine + 2 H+ + NADH  (cytosol)
   MetaNetX MNXR95752

2. Galactarate dehydratase, EC 4.2.1.42
   D Galactarate → 5 Dehydro 4 deoxy D glucarate + H2O  (cytosol)
   Genes: k141_393_17
   Rhea 16005, 16006; KEGG R05608; MetaNetX MNXR99955

3. 5 dehydro 4 deoxyglucarate aldolase, EC 4.1.2.20
   5 Dehydro 4 deoxy D glucarate → 2 Hydroxy 3 oxopropanoate + Pyruvate  (cytosol)
   Rhea 27726, 27727; KEGG R02754; MetaNetX MNXR100219

4. 2 hydroxy 3 oxopropionate reductase  NAD, EC 1.1.1.60
   (R)-Glycerate + NAD+ ⇌ 2 Hydroxy 3 oxopropanoate + H+ + NADH  (cytosol)
   Rhea 18845, 18846; KEGG R01745; MetaNetX MNXR100682

5. Inositol catabolic reactions  lumped
   2-Inosose + ATP → ADP + Dihydroxyacetone phosphate + 2 H+ + Malonate semialdehyde  (cytosol)
   Genes: k141_331_83
   MetaNetX MNXR100843

6. Alpha N arabinofuranosidase
   Alpha L Arabinan + 3 H2O → 3 L-Arabinose  (extracellular space)
   Genes: k141_331_172
   MetaNetX MNXR100955

7. B phosphoglucomutase, EC 5.4.2.6
   Beta D glucose 6 phosphate ⇌ Beta D Glucose 1 phosphate  (cytosol)
   Genes: k141_389_51
   Rhea 20113, 20114; KEGG R02728; MetaNetX MNXR102549

8. Succinate dehydrogenase
   FADH2 [cytosol] + 2 H+ [extracellular space] + Menaquinone 7 [cytosol] → FAD [cytosol] + 2 H+ [cytosol] + Menaquinol 7 [cytosol]
   Genes: k141_256_112
   MetaNetX MNXR104631

Subsystem: Carbohydrates and related molecules